One subsystem of KBase model GCF_000023845.1, a genome-scale metabolic model of Cryptobacterium curtum DSM 15641: 6 reactions and 1 gene.
The model file names no subsystems; reactions are grouped by the subsystem or pathway that their identifiers have in BiGG, VMH, KEGG or MetaCyc, so a group may be only a fragment of its pathway.

1. (S)-3-Hydroxyhexadecanoyl-CoA:NAD+ oxidoreductase, EC 1.1.1.211, 1.1.1.35
   NAD + (S)-3-Hydroxyhexadecanoyl-CoA ⇌ NADH + H+ + 3-Oxopalmitoyl-CoA  (cytosol)
   Genes: CCUR_RS01830
   KEGG R04737

2. (S)-3-Hydroxytetradecanoyl-CoA:NAD+ oxidoreductase, EC 1.1.1.211, 1.1.1.35
   NAD + (S)-3-Hydroxytetradecanoyl-CoA ⇌ NADH + H+ + 3-Oxotetradecanoyl-CoA  (cytosol)
   Genes: CCUR_RS01830
   KEGG R04739

3. (S)-Hydroxydecanoyl-CoA:NAD+ oxidoreductase, EC 1.1.1.211, 1.1.1.35
   NAD + (S)-Hydroxydecanoyl-CoA ⇌ NADH + H+ + 3-Oxodecanoyl-CoA  (cytosol)
   Genes: CCUR_RS01830
   KEGG R04743

4. (S)-Hydroxyhexanoyl-CoA:NAD+ oxidoreductase, EC 1.1.1.211, 1.1.1.35
   NAD + (S)-Hydroxyhexanoyl-CoA ⇌ NADH + H+ + 3-Oxohexanoyl-CoA  (cytosol)
   Genes: CCUR_RS01830
   KEGG R04748

5. (S)-3-Hydroxydodecanoyl-CoA:NAD+ oxidoreductase, EC 1.1.1.211, 1.1.1.35
   NAD + (S)-3-Hydroxydodecanoyl-CoA ⇌ NADH + H+ + 3-Oxododecanoyl-CoA  (cytosol)
   Genes: CCUR_RS01830
   KEGG R04741

6. (S)-Hydroxyoctanoyl-CoA:NAD+ oxidoreductase, EC 1.1.1.211, 1.1.1.35
   NAD + (S)-Hydroxyoctanoyl-CoA ⇌ NADH + H+ + 3-Oxooctanoyl-CoA  (cytosol)
   Genes: CCUR_RS01830
   KEGG R04745

Subsystem: Fatty acid elongation